Lactobacillus delbrueckii ZN7a-9 (Tjmoutinho/Lactobacillus): genome-scale metabolic model of Lactobacillus delbrueckii
File 1217420.3.xml in the GitHub repository Tjmoutinho/Lactobacillus.

The model has 946 reactions, 1029 metabolites and 431 genes. Metabolites by compartment: cytosol 938, extracellular 91.
The model file names no subsystems; reactions are grouped by the subsystem or pathway that their identifiers have in BiGG, VMH, KEGG or MetaCyc, so a group may be only a fragment of its pathway.

Subsystems (reactions, genes):
- Reactions with no subsystem: 263, 176
- Transport: 92, 63
- Exchange and demand reactions: 92, 0
- Purine metabolism: 48, 36
- Pyrimidine metabolism: 40, 39
- Glycolysis / Gluconeogenesis: 18, 24
- Fatty acid biosynthesis: 18, 4
- Porphyrin and chlorophyll metabolism: 16, 2
- Glycine, serine and threonine metabolism: 15, 17
- Arginine and proline metabolism: 14, 9
- Cysteine and methionine metabolism: 13, 11
- Amino sugar and nucleotide sugar metabolism: 12, 10
- Pentose phosphate pathway: 12, 11
- Pantothenate and CoA biosynthesis: 10, 5
- Alanine, aspartate and glutamate metabolism: 10, 9
- Nicotinate and nicotinamide metabolism: 10, 10
- One carbon pool by folate: 10, 6
- Starch and sucrose metabolism: 9, 9
- Glycerophospholipid metabolism: 9, 9
- Terpenoid backbone biosynthesis: 9, 8
- Peptidoglycan biosynthesis: 7, 6
- Galactose metabolism: 7, 8
- Lysine biosynthesis: 7, 4
- Vitamin B6 metabolism: 7, 5
- Fructose and mannose metabolism: 7, 7
- Pyruvate metabolism: 7, 10
- Naphthalene degradation: 7, 4
- Streptomycin biosynthesis: 6, 7
- Propanoate metabolism: 6, 6
- Primary bile acid biosynthesis: 6, 3
- Fatty acid elongation: 6, 1
- Anthocyanin biosynthesis: 6, 1
- Pentose and glucuronate interconversions: 6, 6
- Ubiquinone and other terpenoid-quinone biosynthesis: 6, 0
- Tryptophan metabolism: 5, 2
- Riboflavin metabolism: 5, 4
- Histidine metabolism: 5, 5
- Folate biosynthesis: 4, 2
- Atrazine degradation: 4, 3
- Retinol metabolism: 4, 4
- Glyoxylate and dicarboxylate metabolism: 4, 3
- Valine, leucine and isoleucine degradation: 4, 2
- Thiamine metabolism: 4, 4
- Geraniol degradation: 3, 1
- Chloroalkane and chloroalkene degradation: 3, 4
- Drug metabolism - cytochrome P450: 3, 3
- Glutathione metabolism: 3, 4
- Tyrosine metabolism: 3, 4
- D-Glutamine and D-glutamate metabolism: 3, 3
- Limonene and pinene degradation: 2, 1
- Methane metabolism: 2, 5
- Citrate cycle (TCA cycle): 2, 2
- beta-Alanine metabolism: 2, 2
- Phenylalanine, tyrosine and tryptophan biosynthesis: 2, 2
- Ascorbate and aldarate metabolism: 2, 2
- Taurine and hypotaurine metabolism: 2, 2
- Phenylalanine metabolism: 2, 3
- Fatty Acid Degradation: 2, 4
- Steroid biosynthesis: 2, 1
- Carbon fixation in photosynthetic organisms: 2, 2
- Ether lipid metabolism: 2, 1
- Polycyclic aromatic hydrocarbon degradation: 2, 1
- Lysine degradation: 2, 1
- D-Alanine metabolism: 2, 2
- Carotenoid biosynthesis: 2, 4
- Glycerolipid metabolism: 2, 4
- Drug metabolism - other enzymes: 2, 2
- Benzoate degradation: 2, 1
- glycine betaine biosynthesis IV (from glycine): 2, 0
- S-adenosyl-L-methionine cycle I: 1, 1
- homospermidine biosynthesis: 1, 1
- (aminomethyl)phosphonate degradation: 1, 1
- Tropane, piperidine and pyridine alkaloid biosynthesis: 1, 1
- Phosphonate and phosphinate metabolism: 1, 1
- pyruvate fermentation to opines: 1, 1
- L-proline biosynthesis II (from arginine): 1, 1
- poly(ribitol phosphate) wall teichoic acid biosynthesis I (B. subtilis): 1, 2
- Sphingolipid metabolism: 1, 1
- fructan biosynthesis: 1, 1
- glycerol degradation I: 1, 2
- citrate lyase activation: 1, 1
- Clavulanic acid biosynthesis: 1, 1
- Synthesis and degradation of ketone bodies: 1, 1
- succinoglycan biosynthesis: 1, 2
- Butanoate metabolism: 1, 1
- rubber biosynthesis: 1, 1
- Nitrogen metabolism: 1, 1
- sophoraflavanone G biosynthesis: 1, 1
- heterolactic fermentation: 1, 1
- ATP biosynthesis: 1, 5
- Lipopolysaccharide biosynthesis: 1, 1
- superpathway of methylglyoxal degradation: 1, 4
- dibenzothiophene desulfurization: 1, 1
- Cyanoamino acid metabolism: 1, 1
- Metabolism of xenobiotics by cytochrome P450: 1, 3
- Glycosphingolipid biosynthesis - ganglio series: 1, 1
- L-methionine salvage from L-homocysteine: 1, 1
- vicianin bioactivation: 1, 1
- L-lysine biosynthesis V: 1, 1
- C5-Branched dibasic acid metabolism: 1, 1
- sedoheptulose bisphosphate bypass: 1, 4
- pentose phosphate pathway (oxidative branch) I: 1, 1
- 2'-deoxymugineic acid phytosiderophore biosynthesis: 1, 1
- L-leucine degradation I: 1, 0
- L-isoleucine degradation I: 1, 0
- enterobacterial common antigen biosynthesis: 1, 0
- superpathway of chorismate metabolism: 1, 0

Biomass reaction GramPositiveBiomass auto biomass: 41.2914 ATP + 0.00793966 NAD + 0.00793966 NADP + 0.00793966 CoA + 0.00793966 FAD + 0.00793966 Pyridoxal phosphate + 0.00793966 S-Adenosyl-L-methionine + 0.261005 L-Glutamate + 0.00793966 Heme + 0.00793966 Mn2+ + 0.409331 Glycine + 0.00793966 Zn2+ + 0.267561 L-Alanine + 0.0424026 GTP + 0.323695 L-Lysine + 0.148326 L-Aspartate + 0.00793966 GSH + 0.00793966 Sulfate + 0.193398 L-Arginine + 0.0261242 CTP + 0.261005 L-Glutamine + 0.216753 L-Serine + 0.00793966 TPP + 0.00793966 Cu2+ + 0.113498 L-Methionine + 0.0282247 UTP + 0.00793966 Ca2+ + 0.0544956 L-Tryptophan + 0.176189 L-Phenylalanine + 41.257 H+ + 0.11104 L-Tyrosine + 0.056954 L-Cysteine + 0.00793966 Tetrahydrofolate + 0.00793966 Cl- + 0.34746 L-Leucine + 0.0133829 dATP + 0.00793966 Putrescine + 0.0819482 L-Histidine + 0.161028 L-Proline + 0.148326 L-Asparagine + 0.00793966 Co2+ + 0.307716 L-Valine + 0.186842 L-Threonine + 0.00793966 Calomide + 0.00793966 10-Formyltetrahydrofolate + 0.00793966 K+ + 0.00793966 Riboflavin + 0.0134904 dGTP + 0.00793966 Mg + 0.00793966 Spermidine + 0.270429 L-Isoleucine + 0.00793966 5-Methyltetrahydrofolate + 0.0134904 dCTP + 0.0133829 TTP + 0.00793966 Siroheme + 0.00180606 Bactoprenyl diphosphate + 0.00793966 Fe2+ + 0.00793966 fe3 + 0.00180606 tcam + 0.00793966 ACP + 0.00793966 2-Demethylmenaquinone 8 + 0.00793966 Menaquinone 8 + 0.00858713 phosphatidylethanolamine dioctadecanoyl + 0.00858713 Phosphatidylglycerol dioctadecanoyl + 0.00793966 Ubiquinone-8 + 0.00180606 Peptidoglycan polymer (n subunits) + 0.00180606 glycerol teichoic acid (n=45), linked, unsubstituted + 0.00180606 glycerol teichoic acid (n=45), linked, D-ala substituted + 0.00180606 glycerol teichoic acid (n=45), linked, glucose substituted + 0.00858713 Diisoheptadecanoylphosphatidylethanolamine + 0.00858713 Dianteisoheptadecanoylphosphatidylethanolamine + 0.00858713 Diisoheptadecanoylphosphatidylglycerol + 0.00858713 Dianteisoheptadecanoylphosphatidylglycerol + 0.00180606 Stearoyllipoteichoic acid (n=24), linked, unsubstituted + 0.00180606 Isoheptadecanoyllipoteichoic acid (n=24), linked, unsubstituted + 0.00180606 Anteisoheptadecanoyllipoteichoic acid (n=24), linked, unsubstituted + 0.00180606 Stearoyllipoteichoic acid (n=24), linked, glucose substituted + 0.00180606 Isoheptadecanoyllipoteichoic acid (n=24), linked, glucose substituted + 0.00180606 Anteisoheptadecanoyllipoteichoic acid (n=24), linked, glucose substituted + 0.00180606 Stearoyllipoteichoic acid (n=24), linked, N-acetyl-D-glucosamine + 0.00180606 Isoheptadecanoyllipoteichoic acid (n=24), linked, N-acetyl-D-glucosamine + 0.00180606 Anteisoheptadecanoyllipoteichoic acid (n=24), linked, N-acetyl-D-glucosamine + 0.00180606 Stearoyllipoteichoic acid (n=24), linked, D-alanine substituted + 0.00180606 Isoheptadecanoyllipoteichoic acid (n=24), linked, D-alanine substituted + 0.00180606 Anteisoheptadecanoyllipoteichoic acid (n=24), linked, D-alanine substituted + 0.00858713 Stearoylcardiolipin (B. subtilis) + 0.00858713 Isoheptadecanoylcardiolipin (B. subtilis) + 0.00858713 Anteisoheptadecanoylcardiolipin (B. subtilis) + Protein biosynthesis + DNA replication + RNA transcription => 45.354 H2O + 41.257 ADP + 41.2491 Phosphate + 0.184893 PPi + 0.00793966 Dimethylbenzimidazole + 0.00793966 Cobinamide + Biomass + 0.00793966 apo-ACP + 0.00722423 Peptidoglycan polymer (n-1 subunits)